# Cardiolipin Biosynthesis CL(10:0/14:0/17:0/21:0) (SMP0177503)

Organism: Homo sapiens
Category: Metabolic

## Description
Cardiolipin (CL) is an important component of the inner mitochondrial membrane where it constitutes about 20% of the total lipid composition. It is essential for the optimal function of numerous enzymes that are involved in mitochondrial energy metabolism (Wikipedia). Cardiolipin biosynthesis occurs mainly in the mitochondria, but there also exists an alternative synthesis route for CDP-diacylglycerol that takes place in the endoplasmic reticulum. This second route may supplement this pathway. All membrane-localized enzymes are coloured dark green in the image. First, dihydroxyacetone phosphate (or glycerone phosphate) from glycolysis is used by the cytosolic enzyme glycerol-3-phosphate dehydrogenase [NAD(+)] to synthesize sn-glycerol 3-phosphate. Second, the mitochondrial outer membrane enzyme glycerol-3-phosphate acyltransferase esterifies an acyl-group to the sn-1 position of sn-glycerol 3-phosphate to form 1-acyl-sn-glycerol 3-phosphate (lysophosphatidic acid or LPA). Third, the enzyme 1-acyl-sn-glycerol-3-phosphate acyltransferase converts LPA into phosphatidic acid (PA or 1,2-diacyl-sn-glycerol 3-phosphate) by esterifying an acyl-group to the sn-2 position of the glycerol backbone. PA is then transferred to the inner mitochondrial membrane to continue cardiolipin synthesis. Fourth, magnesium-dependent phosphatidate cytidylyltransferase catalyzes the conversion of PA into CDP-diacylglycerol. Fifth, CDP-diacylglycerol--glycerol-3-phosphate 3-phosphatidyltransferase synthesizes phosphatidylglycerophosphate (PGP). Sixth, phosphatidylglycerophosphatase and protein-tyrosine phosphatase dephosphorylates PGP to form phosphatidylglycerol (PG). Last, cardiolipin synthase catalyzes the synthesis of cardiolipin by transferring a phosphatidyl group from a second CDP-diacylglycerol to PG. It requires a divalent metal cation cofactor.

## References
PMID 16678169, PMID 21173190, PMID 22409430, PMID 18238778, PMID 16460752, PMID 24549054, PMID 7772607, PMID 14702039, PMID 17974005